iLB1025 (pwendering/respiration_modelling): Carotenoid biosynthesis
Organism: an organism or community that the file does not name
21 reactions and 18 genes.
The model file names no subsystems; reactions are grouped by the subsystem or pathway that their identifiers have in BiGG, VMH, KEGG or MetaCyc, so a group may be only a fragment of its pathway.

1. phytoene synthase
   2 Geranylgeranyl diphosphate → all-trans-Phytoene + 2 Diphosphate  (chloroplast)
   Genes: 305755

2. phytoene desaturase (1)
   all-trans-Phytoene + Plastoquinone-9 ⇌ all-trans-Phytofluene + Plastoquinol-9  (chloroplast)
   Genes: 303973 or 301087

3. phytoene desaturase (2)
   all-trans-Phytofluene + Plastoquinone-9 ⇌ Plastoquinol-9 + all-trans-zeta-Carotene  (chloroplast)
   Genes: 303973 or 301087

4. Neurosporene oxidoreductase
   2 H2O + Lycopene + Plastoquinone-9 ⇌ neurosporene + Oxygen + Plastoquinol-9  (chloroplast)
   Genes: 305004

5. zeta-carotene desaturase
   2 H2O + neurosporene + Plastoquinone-9 ⇌ Oxygen + Plastoquinol-9 + all-trans-zeta-Carotene  (chloroplast)
   Genes: 305004

6. Phytoene:plastoquinone oxidoreductase
   all-trans-Phytoene + 2 Plastoquinone-9 → 2 Plastoquinol-9 + 9,15,9-tricis-zeta-Carotene  (chloroplast)
   Genes: 303973 or 301087

7. Zeta-carotene isomerase
   9,15,9-tricis-zeta-Carotene → 9,9-dicis-zeta-Carotene  (chloroplast)
   Genes: 303408

8. Zeta-carotene desaturase
   9,9-dicis-zeta-Carotene + 2 Plastoquinone-9 → 2 Plastoquinol-9 + 7,9,7,9-tetracis-Lycopene  (chloroplast)
   Genes: 305004

9. Prolycopene isomerase
   7,9,7,9-tetracis-Lycopene → Lycopene  (chloroplast)
   Genes: 302529 or 309910 or 304654 or 300876 or 307980

10. 4-step phytoene desaturase
   all-trans-Phytoene + 4 Plastoquinone-9 → Lycopene + 4 Plastoquinol-9  (chloroplast)
   Genes: 305621

11. Lycopene cyclase (beta-carotene producing)
   gamma-Carotene → beta-Carotene  (chloroplast)
   Genes: 300741

12. Beta-carotene, NADH:oxygen 3-oxidoreductase (zeaxanthin forming)
   beta-Carotene + 2 H+ + 2 NADH + 2 Oxygen → 2 H2O + 2 NAD+ + Zeaxanthin  (chloroplast)
   Genes: 307692

13. Zeaxanthin epoxidase (NADPH)
   H+ + NADPH + Oxygen + Zeaxanthin → Antheraxanthin + H2O + NADP+  (chloroplast)
   Genes: 305716 or 308091

14. Antheraxanthin epoxidase (NADPH)
   Antheraxanthin + H+ + NADPH + Oxygen → H2O + NADP+ + Violaxanthin  (chloroplast)
   Genes: 305716 or 308091

15. Neoxanthin synthase
   Neoxanthin ⇌ Violaxanthin  (chloroplast)

16. Violaxanthin de-epoxidase
   L-Ascorbate [thylakoid lumen] + H+ [thylakoid lumen] + Violaxanthin [chloroplast] → Antheraxanthin [chloroplast] + Dehydroascorbate [thylakoid lumen] + H2O [thylakoid lumen]
   Genes: 303648 or 306066 or 301931

17. Antheraxanthin de-epoxidase
   Antheraxanthin [chloroplast] + L-Ascorbate [thylakoid lumen] + H+ [thylakoid lumen] → Dehydroascorbate [thylakoid lumen] + H2O [thylakoid lumen] + Zeaxanthin [chloroplast]
   Genes: 303648 or 306066 or 301931

18. Fucoxanthin synthase
   Acetyl-CoA + H+ + NADPH + Neoxanthin + Oxygen → CoA + Fucoxanthin + H2O + NADP+  (chloroplast)

19. Diadinoxanthin synthase
   Neoxanthin → Diadinoxanthin + H2O  (chloroplast)

20. Diadinoxanthin de-epoxidase
   L-Ascorbate [thylakoid lumen] + Diadinoxanthin [chloroplast] + H+ [thylakoid lumen] → Dehydroascorbate [thylakoid lumen] + N-octadecanoylsphinganine [chloroplast] + H2O [thylakoid lumen]
   Genes: 303648 or 306066 or 301931

21. Diatoxanthin epoxidase (NADPH)
   N-octadecanoylsphinganine + H+ + NADPH + Oxygen → Diadinoxanthin + H2O + NADP+  (chloroplast)
   Genes: 305716 or 308091